One subsystem of 1262792.0 (lanl/friendlyNets), a genome-scale metabolic model of Clostridium sp. CAG:299: 11 reactions and 10 genes.
The model file names no subsystems; reactions are grouped by the subsystem or pathway that their identifiers have in BiGG, VMH, KEGG or MetaCyc, so a group may be only a fragment of its pathway.

reaction | equation | compartment | EC | gene rule | PMID
ATP:shikimate 3-phosphotransferase | Shikimate + ATP → 3-phosphoshikimate + ADP + H+ | cytosol | 2.7.1.71 | CDD45118.1 | -
Phosphoenolpyruvate:3-phosphoshikimate 5-O-(1-carboxyvinyl)-transferase | Phosphoenolpyruvate + 3-phosphoshikimate ⇌ Phosphate + 5-O--1-Carboxyvinyl-3-phosphoshikimate | cytosol | 2.5.1.19 | CDD37965.1 | -
5-O-(1-Carboxyvinyl)-3-phosphoshikimate phosphate-lyase (chorismate-forming) | 5-O--1-Carboxyvinyl-3-phosphoshikimate → Phosphate + Chorismate | cytosol | 4.2.3.5 | CDD45560.1 or CDD45559.1 | -
Chorismate pyruvatemutase | Chorismate → Prephenate | cytosol | 5.4.99.5 | CDD37911.1 or CDD37911.1 | -
Prephenate:NAD+ oxidoreductase(decarboxylating) | Prephenate + NAD → p-hydroxyphenylpyruvate + NADH + CO2 | cytosol | 1.3.1.12 | CDD37964.1 or CDD37965.1 | -
Prephenate:NADP+ oxidoreductase(decarboxylating) | NADP + Prephenate → NADPH + CO2 + p-hydroxyphenylpyruvate | cytosol | 1.3.1.13 | CDD37964.1 | -
prephenate hydro-lyase (decarboxylating; phenylpyruvate-forming) | H+ + Prephenate → Phenylpyruvate + H2O + CO2 | cytosol | 4.2.1.51, 4.2.1.91 | CDD37911.1 or CDD37911.1 | -
Shikimate:NADP+ 3-oxidoreductase | NADP + Shikimate ⇌ 3-Dehydroshikimate + NADPH + H+ | cytosol | 1.1.1.25, 1.1.1.282 | CDD44403.1 | -
Phosphoenolpyruvate:D-erythrose-4-phosphate C-(1-carboxyvinyl)transferase (phosphate hydrolysing, 2-carboxy-2-oxoethyl-forming) | H2O + Phosphoenolpyruvate + D-Erythrose4-phosphate → Phosphate + DAHP | cytosol | 2.5.1.54, 4.1.2.15 | CDD44785.1 | -
2-Dehydro-3-deoxy-D-arabino-heptonate 7-phosphate phosphate-lyase (cyclyzing) | DAHP → 5-Dehydroquinate + Phosphate | cytosol | 4.2.3.4 | CDD41095.1 | -
3-Dehydroquinate hydro-lyase | 5-Dehydroquinate → H2O + 3-Dehydroshikimate | cytosol | 4.2.1.10 | CDD45699.1 | -

Subsystem: Phenylalanine, tyrosine and tryptophan biosynthesis